1348662.3 (emmamglass/ProbioticsAndWomensHealth): Dioxin degradation
Organism: Corynebacterium argentoratense DSM 44202
4 reactions and 2 genes.
The model file names no subsystems; reactions are grouped by the subsystem or pathway that their identifiers have in BiGG, VMH, KEGG or MetaCyc, so a group may be only a fragment of its pathway.
The model names genes by KEGG entries, such as ack:C380_15930. These are probably homologs, not this organism's own genes.

reaction | equation | compartment | EC | gene rule | PMID
rxn03574 | 4-Chlorobiphenyl + NADPH + O2 + H+ → cis-2,3-Dihydro-2,3-dihydroxy-4'-chlorobiphenyl + NADP | cytosol | 1.14.12.18 | ack:C380_15930 or pna:Pnap_4151 | -
biphenyl,NADH:oxygen oxidoreductase (2,3-hydroxylating) | 4-Chlorobiphenyl + NADH + O2 + H+ → NAD + cis-2,3-Dihydro-2,3-dihydroxy-4'-chlorobiphenyl | cytosol | 1.14.12.18 | ack:C380_15930 or pna:Pnap_4151 | -
biphenyl,NADH2:oxygen oxidoreductase (2,3-hydroxylating) | Biphenyl + NADH + O2 + H+ → cis-2,3-Dihydro-2,3-dihydroxybiphenyl + NAD | cytosol | 1.14.12.18 | ack:C380_15930 or pna:Pnap_4151 | -
biphenyl,NADH:oxygen oxidoreductase (2,3-hydroxylating) | NADPH + O2 + H+ + Biphenyl → NADP + cis-2,3-Dihydro-2,3-dihydroxybiphenyl | cytosol | 1.14.12.18 | ack:C380_15930 or pna:Pnap_4151 | -